A KEGG organism pathway
Organism: Rhodococcus sp. M8-50 (Prokaryotes > Bacteria > Actinomycetota > Rhodococcus)
Genes are placed on KEGG's reference pathway by orthology. The organism may not use every step.
Only part of this genome's gene assignments is listed here.

Genes
* secA (QWW67_06910): preprotein translocase subunit SecA [K03070; EC 7.4.2.8]
* secE (QWW67_08745): preprotein translocase subunit SecE [K03073]
* secF (QWW67_02255): preprotein translocase subunit SecF [K03074]
* secG (QWW67_02915): preprotein translocase subunit SecG [K03075]
* secY (QWW67_07905): preprotein translocase subunit SecY [K03076]
* ffh (QWW67_01065): signal recognition particle subunit SRP54 [K03106; EC 3.6.5.4]
* ftsY (QWW67_01045): fused signal recognition particle receptor [K03110]
* tatA (QWW67_03475): sec-independent protein translocase protein TatA [K03116]
* tatA (QWW67_27750): sec-independent protein translocase protein TatA [K03116]
* tatB (QWW67_26355): sec-independent protein translocase protein TatB [K03117]
* tatC (QWW67_03480): sec-independent protein translocase protein TatC [K03118]
* yajC (QWW67_02245): preprotein translocase subunit YajC [K03210]
* yidC (QWW67_17355): YidC/Oxa1 family membrane protein insertase [K03217]

The pathway described above: Bacterial secretion system - Rhodococcus sp. M8-50
KEGG pathway rhos03070
Class: Environmental Information Processing > Membrane transport
